Pathway: DNA replication - Marinobacter sp. MMG032
KEGG pathway mamm03030
Organism: Marinobacter sp. MMG032 (Prokaryotes > Bacteria > other Gammaproteobacteria > Marinobacter)
Projected from a reference pathway through KEGG orthologs, so not all of it need apply to this organism.
Only part of this genome's gene assignments is listed here.
Class: Genetic Information Processing > Replication and repair

## Genes
ligA (ABNF92_01720): DNA ligase (NAD+) [K01972; EC 6.5.1.2]
dnaB (ABNF92_06140): replicative DNA helicase [K02314; EC 5.6.2.3]
dnaG (ABNF92_07735): DNA primase [K02316; EC 2.7.7.101]
polA (ABNF92_08230): DNA polymerase I [K02335; EC 2.7.7.7]
dnaE (ABNF92_03075): DNA polymerase III subunit alpha [K02337; EC 2.7.7.7]
dnaN (ABNF92_10870): DNA polymerase III subunit beta [K02338; EC 2.7.7.7]
holA (ABNF92_16820): DNA polymerase III subunit delta [K02340; EC 2.7.7.7]
ABNF92_00300: DNA polymerase III subunit delta' [K02341; EC 2.7.7.7]
dnaX (ABNF92_00100): DNA polymerase III subunit gamma/tau [K02343; EC 2.7.7.7]
ssb (ABNF92_07230): single-strand DNA-binding protein [K03111]
rnhA (ABNF92_00500): ribonuclease HI [K03469; EC 3.1.26.4]
rnhB (ABNF92_03920): ribonuclease HII [K03470; EC 3.1.26.4]
